metacyc_16_0_correct_with_REVERSE (sthiele/pyasp), a genome-scale metabolic model of an organism or community that the file does not name: subsystems with one or two reactions (part 6 of 8)
The model file names no subsystems; reactions are grouped by the subsystem or pathway that their identifiers have in BiGG, VMH, KEGG or MetaCyc, so a group may be only a fragment of its pathway.

L-arginine biosynthesis II (acetyl cycle)
1. N2-Acetyl-L-ornithine:L-glutamate N-acetyltransferase (GLUTAMATE-N-ACETYLTRANSFERASE-RXN)
   L-glutamate: C5H8NO4 + N-acetyl-L-ornithine: C7H14N2O3 => N-acetyl-L-glutamate: C7H9NO5 + L-ornithine: C5H13N2O2  (CCO-CYTOSOL)

L-Ndelta-acetylornithine biosynthesis
1. RXN-12667
   L-ornithine: C5H13N2O2 => L-Ndelta-acetylornithine: C7H14N2O3  (CCO-CYTOSOL)

L-cysteine biosynthesis I
1. serine O-acetyltransferase (SERINE-O-ACETTRAN-RXN)
   L-serine: C3H7NO3 + acetyl-CoA: C23H34N7O17P3S <=> O-acetyl-L-serine: C5H9NO4 + coenzyme A: C21H32N7O16P3S  (CCO-CYTOSOL)
2. O3-Acetyl-L-serine acetate-lyase (adding hydrogen sulfide) (ACSERLY-RXN)
   O-acetyl-L-serine: C5H9NO4 + hydrogen sulfide: H2S <=> H+: H + L-cysteine: C3H7NO2S + acetate: C2H3O2  (CCO-CYTOSOL)

L-methionine biosynthesis III
1. Acetyl-CoA:L-homoserine O-acetyltransferase (HOMOSERINE-O-ACETYLTRANSFERASE-RXN)
   L-homoserine: C4H9NO3 + acetyl-CoA: C23H34N7O17P3S <=> O-acetyl-L-homoserine: C6H11NO4 + coenzyme A: C21H32N7O16P3S  (CCO-CYTOSOL)
2. O-Acetyl-L-homoserine acetate-lyase (adding methanethiol) (ACETYLHOMOSER-CYS-RXN)
   O-acetyl-L-homoserine: C6H11NO4 + hydrogen sulfide: H2S <=> H+: H + L-homocysteine: C4H9NO2S + acetate: C2H3O2  (CCO-CYTOSOL)

phospholipid remodeling (phosphatidylcholine, yeast)
1. RXN-1641
   a phosphatidylcholine: [CCO-OUT] + a 1,2-diacylglycerol: [CCO-OUT] + H+: H [CCO-CYTOSOL] => a triacylglycerol: [CCO-CYTOSOL] + a 2-lysophosphatidylcholine: [CCO-CYTOSOL]

N-end rule pathway I (prokaryotic)
1. L-leucyl-tRNA:protein leucyltransferase (LEUCYLTRANSFERASE-RXN)
   a protein: + L-leucyl-tRNAleu: <=> a tRNA: + L-leucyl-protein:  (CCO-CYTOSOL)

homophytochelatin biosynthesis
1. RXN-12529
   glutathione: C10H16N3O6S + homoglutathione: C11H18N3O6S => gamma-Glu-Cys-gamma-Glu-Cys-beta-Ala: C19H29N5O10S2 + glycine: C2H5NO2  (CCO-CYTOSOL)
2. gamma-glutamylcysteine dipeptidyl transpeptidase (RXN-12528)
   a poly gamma-glutamylcysteine-beta-alanine: + glutathione: C10H16N3O6S => a poly gamma-glutamylcysteine-beta-alanine: + glycine: C2H5NO2  (CCO-CYTOSOL)

peptidoglycan cross-bridge biosynthesis III (Enterococcus faecalis)
1. N-acetylmuramoyl-L-alanyl-D-glutamyl-L-lysyl-D-alanyl-D-alanine-diphosphoundecaprenyl-N-acetylglucosamine:N6-glycine transferase (RXN-11310)
   N-acetylmuramoyl-L-alanyl-D-isoglutaminyl-L-lysyl-D-alanyl-D-alanine-diphospho-ditrans,octacis-undecaprenyl-N-acetylglucosamine: C94H155N9O25P2 + L-alanyl-tRNAala: => N-acetylmuramoyl-L-alanyl-D-isoglutaminyl-N6-(L-alanyl)-L-lysyl-D-alanyl-D-alanine-diphosphoundecaprenyl-N-acetylglucosamine: C97H160N10O26P2 + tRNAala:  (CCO-CYTOSOL)
2. RXN-11307
   N-acetylmuramoyl-L-alanyl-D-isoglutaminyl-N6-(L-alanyl)-L-lysyl-D-alanyl-D-alanine-diphosphoundecaprenyl-N-acetylglucosamine: C97H160N10O26P2 + L-alanyl-tRNAala: => UDP-N-acetylmuramoyl-L-alanyl-D-isglutaminyl-N6-(L-alanyl-L-alanyl)-L-lysyl-D-alanyl-D-alanine: C100H165N11O27P2 + tRNAala:  (CCO-CYTOSOL)

peptidoglycan cross-bridge biosynthesis IV (Weissella viridescens)
1. RXN-11311
   UDP-N-acetylmuramoyl-L-alanyl-D-glutamyl-N6-(L-alanyl)-L-lysyl-D-alanyl-D-alanine: C43H67N10O27P2 + L-seryl-tRNAser: => UDP-N-acetylmuramoyl-L-alanyl-D-glutamyl-N6-(L-alanyl-L-seryl)-L-lysyl-D-alanyl-D-alanine: C46H72N11O29P2 + tRNAser:  (CCO-CYTOSOL)

sulfoacetaldehyde degradation I
1. acetyl-phosphate:sulfite S-acetyltransferase (acyl-phosphate (RXN-2364)
   sulfoacetaldehyde: C2H3O4S + phosphate: HO4P => H+: H + acetylphosphate: C2H3O5P + sulfite: O3S  (CCO-CYTOSOL)

reductive TCA cycle I
1. ATP:citrate oxaloacetate-lyase ((pro-3S)-CH2COO- ->acetyl-CoA) (ATP-CITRATE-PRO-S--LYASE-RXN)
   citrate: C6H5O7 + coenzyme A: C21H32N7O16P3S + ATP: C10H12N5O13P3 => oxaloacetate: C4H2O5 + acetyl-CoA: C23H34N7O17P3S + phosphate: HO4P + ADP: C10H12N5O10P2  (CCO-CYTOSOL)
2. Succinate:CoA ligase (ADP-forming) (SUCCCOASYN-RXN)
   succinate: C4H4O4 + coenzyme A: C21H32N7O16P3S + ATP: C10H12N5O13P3 <=> succinyl-CoA: C25H35N7O19P3S + ADP: C10H12N5O10P2 + phosphate: HO4P  (CCO-CYTOSOL)

laminaribiose degradation
1. 3-beta-D-Glucosylglucose:orthophosphate alpha-D-glucosyltransferase (LAMINARIBIOSE-PHOSPHORYLASE-RXN)
   3-beta-D-glucosyl-D-glucose: C12H22O11 + phosphate: HO4P => beta-D-glucose: C6H12O6 + alpha-D-glucose 1-phosphate: C6H11O9P  (CCO-CYTOSOL)

luteolin triglucuronide biosynthesis
1. UDPglucuronate:luteolin 7-O-glucuronosyltransferase (LUTEOLIN-7-O-GLUCORONOSYLTRANSFERASE-RXN)
   luteolin: C15H9O6 + UDP-D-glucuronate: C15H19N2O18P2 => luteolin 7-O-beta-D-glucuronide: C21H17O12 + UDP: C9H11N2O12P2  (CCO-CYTOSOL)

trehalose degradation V
1. alpha,alpha-trehalose:phosphate alpha-D-glucosyltransferase (RXN-4441)
   trehalose: C12H22O11 + phosphate: HO4P <=> alpha-D-glucose: C6H12O6 + alpha-D-glucose 1-phosphate: C6H11O9P  (CCO-CYTOSOL)

maltose degradation
1. Maltose:orthophosphate 1-beta-D-glucosyltransferase (MALTOSE-PHOSPHORYLASE-RXN)
   phosphate: HO4P + beta-maltose: C12H22O11 <=> beta-D-glucose 1-phosphate: C6H11O9P + beta-D-glucose: C6H12O6  (CCO-CYTOSOL)
2. beta-D-Glucose 1-phosphate 1,6-phosphomutase (BETA-PHOSPHOGLUCOMUTASE-RXN)
   beta-D-glucose 1-phosphate: C6H11O9P <=> beta-D-glucose-6-phosphate: C6H11O9P  (CCO-CYTOSOL)

luteolin glycosides biosynthesis
1. UDPglucose:5,7,3',4'-tetrahydroxyflavone (FLAVONE-7-O-BETA-GLUCOSYLTRANSFERASE-RXN)
   UDP-D-glucose: C15H22N2O17P2 + luteolin: C15H9O6 => luteolin 7-O-glucoside: C21H20O11 + UDP: C9H11N2O12P2  (CCO-CYTOSOL)
2. UDP-L-rhamnose:flavanone-7-O-glucoside (RXN-5004)
   luteolin 7-O-glucoside: C21H20O11 + UDP-L-rhamnose: C15H22N2O16P2 => H+: H + UDP: C9H11N2O12P2 + luteolin 7-O-neohesperidoside: C27H30O15  (CCO-CYTOSOL)

sucrose degradation II (sucrose synthase)
1. NDP-glucose:D-fructose 2-alpha-D-glucosyltransferase (RXN-6222)
   D-fructose: C6H12O6 + an NDP-glucose: <=> a nucleoside diphosphate: + sucrose: C12H22O11 + H+: H  (CCO-CYTOSOL)
2. Sucrose synthase (SUCROSE-SYNTHASE-RXN)
   UDP-D-glucose: C15H22N2O17P2 + beta-D-fructofuranose: C6H12O6 <=> sucrose: C12H22O11 + UDP: C9H11N2O12P2 + H+: H  (CCO-CYTOSOL)

N-glucosylnicotinate metabolism
1. UDPglucose:nicotinate N-glucosyltransferase (NICOTINATE-GLUCOSYLTRANSFERASE-RXN)
   UDP-D-glucose: C15H22N2O17P2 + H+: H + nicotinate: C6H4NO2 <=> N-glucosylnicotinate: C12H16NO7 + UDP: C9H11N2O12P2  (CCO-CYTOSOL)

dhurrin biosynthesis
1. UDPglucose:(S)-4-hydroxymandelonitrile beta-D-glucosyltransferase (RXN-743)
   UDP-D-glucose: C15H22N2O17P2 + (S)-4-hydroxymandelonitrile: C8H7NO2 <=> H+: H + UDP: C9H11N2O12P2 + dhurrin: C14H17NO7  (CCO-CYTOSOL)

rose anthocyanin biosynthesis I (via cyanidin 5-O-beta-D-glucoside)
1. RXN-8005
   UDP-D-glucose: C15H22N2O17P2 + cyanidin: C15H9O6 => H+: H + cyanidin 5-O-beta-D-glucoside: C21H19O11 + UDP: C9H11N2O12P2  (CCO-CYTOSOL)
2. RXN-8006
   UDP-D-glucose: C15H22N2O17P2 + cyanidin 5-O-beta-D-glucoside: C21H19O11 => cyanidin-3,5-diglucoside: C27H30O16 + UDP: C9H11N2O12P2  (CCO-CYTOSOL)

abscisic acid degradation by glucosylation
1. rxn07406 (RXN-8155)
   UDP-D-glucose: C15H22N2O17P2 + 2-cis-abscisate: C15H19O4 => beta-D-glucopyranosyl abscisate: C21H30O9 + UDP: C9H11N2O12P2  (CCO-CYTOSOL)
2. beta-D-glucopyranosyl abscisate glucohydrolase (RXN-11469)
   beta-D-glucopyranosyl abscisate: C21H30O9 + H2O: H2O <=> beta-D-glucose: C6H12O6 + 2-cis-abscisate: C15H19O4 + H+: H  (CCO-CYTOSOL)

chalcone 2'-O-glucoside biosynthesis
1. rxn07803 (RXN-8283)
   UDP-D-glucose: C15H22N2O17P2 + naringenin chalcone: C15H12O5 => H+: H + chalcone 2+-O-glucoside: C21H22O10 + UDP: C9H11N2O12P2  (CCO-CYTOSOL)

ajugose biosynthesis I (galactinol-dependent)
1. RXN-8284
   stachyose: C24H42O21 + galactinol: C12H22O11 => verbascose: C30H52O26 + myo-inositol: C6H12O6  (CCO-CYTOSOL)
2. RXN-8288
   verbascose: C30H52O26 + galactinol: C12H22O11 => ajugose: C36H62O31 + myo-inositol: C6H12O6  (CCO-CYTOSOL)

Salmonella enterica serotype O:4 O antigen biosynthesis (group B1)
1. CDPabequose:D-mannosyl-L-rhamnosyl-D-galactose-1-diphospholipid (ABEQUOSYLTRANSFERASE-RXN)
   D-mannosyl-L-rhamnosyl-D-galactose-1-diphospholipid: + CDP-abequose: C15H23N3O14P2 <=> H+: H + abequosyl-D-mannosyl-rhamnosyl-D-galactose-1-diphospholipid: + CDP: C9H12N3O11P2  (CCO-CYTOSOL)

rutin biosynthesis
1. RXN-8449
   quercetin-3-glucoside: C21H19O12 + UDP-L-rhamnose: C15H22N2O16P2 => rutin: C27H30O16 + UDP: C9H11N2O12P2  (CCO-CYTOSOL)

zeaxanthin-beta-D-diglucoside biosynthesis
1. zeaxanthin glucosyltransferase (RXN-10672)
   UDP-D-glucose: C15H22N2O17P2 + zeaxanthin: C40H56O2 => H+: H + zeaxanthin-beta-D-glucoside: C46H66O7 + UDP: C9H11N2O12P2  (CCO-CYTOSOL)
2. zeaxanthin-beta-D-glucoside glucosyltransferase (RXN-10673)
   UDP-D-glucose: C15H22N2O17P2 + zeaxanthin-beta-D-glucoside: C46H66O7 => H+: H + zeaxanthin bis(beta-D-glucoside): C52H76O12 + UDP: C9H11N2O12P2  (CCO-CYTOSOL)

trehalose degradation IV
1. alpha,alpha-Trehalose:orthophosphate beta-D-glucosyltransferase (ALPHAALPHA-TREHALOSE-PHOSPHORYLASE-RXN)
   phosphate: HO4P + trehalose: C12H22O11 <=> beta-D-glucose 1-phosphate: C6H11O9P + beta-D-glucose: C6H12O6  (CCO-CYTOSOL)

mannosylglycerate biosynthesis II
1. GDP-mannose:D-glycerate 2-alpha-D-mannosyltransferase (RXN-8849)
   GDP-alpha-D-mannose: C16H23N5O16P2 + D-glycerate: C3H5O4 => H+: H + 2-O-alpha-mannosyl-D-glycerate: C9H15O9 + GDP: C10H12N5O11P2  (CCO-CYTOSOL)

ginsenosides biosynthesis
1. RXN-8887
   UDP-D-glucose: C15H22N2O17P2 + ginsenoside Rd: C48H82O18 => H+: H + ginsenoside Rb1: C54H92O23 + UDP: C9H11N2O12P2  (CCO-CYTOSOL)
2. (3S)-2,3-epoxy-2,3-dihydrosqualene hydro-lyase (dammarenediol-II forming) (RXN-8885)
   (3S)-2,3-epoxy-2,3-dihydrosqualene: C30H50O + H2O: H2O => dammarenediol II: C30H52O2  (CCO-CYTOSOL)

glycogen degradation II
1. (1->4)-alpha-D-glucan:(1->4)-alpha-D-glucan 4-alpha-D-glycosyltransferase (RXN-9023)
   a limit dextrin: => a limit dextrin with short branches:  (CCO-CYTOSOL)
2. 1,4-alpha-D-glucan glucohydrolase (RXN-9024)
   a debranched limit dextrin: + H2O: H2O => beta-D-glucose: C6H12O6  (CCO-CYTOSOL)

indole-3-acetate inactivation IV
1. RXN-9088
   2-oxindole-3-acetate: C10H8NO3 + a glucosylated glucose acceptor: => 2-oxindole-3-acetyl-beta-D-glucose: C16H19NO8 + a non glucosylated glucose acceptor:  (CCO-CYTOSOL)

indole-3-acetate inactivation VI
1. RXN-9097
   2-oxindole-3-acetyl-asp: C14H12N2O6 + a glucosylated glucose acceptor: => oxindole-3-acetyl-aspartate-N-beta-glucose: C20H22N2O11 + a non glucosylated glucose acceptor:  (CCO-CYTOSOL)
2. RXN-9102
   oxindole-3-acetyl-aspartate-N-beta-glucosyl-beta-1,4-glucose: C26H32N2O16 + a non glucosylated glucose acceptor: => oxindole-3-acetyl-aspartate-N-beta-glucose: C20H22N2O11 + a glucosylated glucose acceptor:  (CCO-CYTOSOL)

cellulose biosynthesis
1. CELLULOSE-SYNTHASE-UDP-FORMING-RXN
   UDP-D-glucose: C15H22N2O17P2 + cellulose: => cellulose: + UDP: C9H11N2O12P2  (CCO-CYTOSOL)

chitin biosynthesis
1. UDP-N-acetyl-D-glucosamine:chitin (CHITIN-SYNTHASE-RXN)
   UDP-alpha-N-acetyl-D-glucosamine: C17H25N3O17P2 + chitin: <=> UDP: C9H11N2O12P2 + chitin:  (CCO-CYTOSOL)

peptidoglycan biosynthesis IV (Enterococcus faecium)
1. RXN-11350
   2 N-acetylmuramoyl-L-alanyl-D-isoglutaminyl-N-(beta-D-asparaginyl)-L-lysyl-D-alanyl-D-alanine-diphosphoundecaprenyl-N-acetylglucosamine: C98H161N11O27P2 => H+: H + a peptidoglycan dimer (E. faeciums): C141H232N22O47P2 + di-trans,octa-cis-undecaprenyl diphosphate: C55H89O7P2  (CCO-CYTOSOL)
2. RXN-11351
   2 a peptidoglycan dimer (E. faeciums): C141H232N22O47P2 + 3 H2O: H2O => H+: H + a peptidoglycan with D,D cross-link (E. faecium): C215H352N40O82P2 + 4 D-alanine: C3H7NO2 + di-trans,octa-cis-undecaprenyl diphosphate: C55H89O7P2  (CCO-CYTOSOL)

cinnamate esters biosynthesis
1. UDPglucose:trans-cinnamate beta-D-glucosyltransferase (CINNAMATE-GLUCOSYLTRANSFERASE-RXN)
   UDP-D-glucose: C15H22N2O17P2 + trans-cinnamate: C9H7O2 => UDP: C9H11N2O12P2 + trans-cinnamoyl-beta-D-glucoside: C15H18O7  (CCO-CYTOSOL)

trehalose biosynthesis VI
1. ADP-glucose:D-glucose 1-alpha-D-glucosyltransferase (RXN-9603)
   ADP-alpha-D-glucose: C16H23N5O15P2 + D-glucose: C6H12O6 <=> trehalose: C12H22O11 + ADP: C10H12N5O10P2 + H+: H  (CCO-CYTOSOL)

salicylate glucosides biosynthesis III
1. RXN-11659
   salicylate: C7H5O3 + UDP-D-glucose: C15H22N2O17P2 => salicylate beta-D-glucose ester: C13H16O8 + UDP: C9H11N2O12P2  (CCO-CYTOSOL)

benzoyl-beta-D-glucopyranose biosynthesis
1. RXN-11660
   benzoate: C7H5O2 + UDP-D-glucose: C15H22N2O17P2 <=> benzoate beta-D-glucose ester: C13H16O7 + UDP: C9H11N2O12P2  (CCO-CYTOSOL)

salicylate glucosides biosynthesis II
1. RXN-11705
   gentisate: C7H5O4 + UDP-D-glucose: C15H22N2O17P2 => 2,5-dihydroxybenzoate 5-O-beta-D-glucoside: C13H15O9 + UDP: C9H11N2O12P2 + H+: H  (CCO-CYTOSOL)

mannosylfructose biosynthesis
1. GDP-mannose: D-fructose-6-phosphate 2-alpha-D-mannosyltransferase (RXN-9935)
   GDP-alpha-D-mannose: C16H23N5O16P2 + D-fructose-6-phosphate: C6H11O9P => mannosylfructose-phosphate: C12H22O14P + GDP: C10H12N5O11P2  (CCO-CYTOSOL)
2. beta-D-fructofuranosyl-alpha-D-mannopyranoside-6F-phosphatephosphohydrolase (RXN-9936)
   mannosylfructose-phosphate: C12H22O14P + H2O: H2O => H+: H + mannosylfructose: C12H22O11 + phosphate: HO4P  (CCO-CYTOSOL)

baicalein metabolism
1. UBGAT (RXN-11755)
   UDP-D-glucuronate: C15H19N2O18P2 + baicalein: C15H10O5 <=> H+: H + UDP: C9H11N2O12P2 + baicalin: C21H17O11  (CCO-CYTOSOL)
2. 5,6,7-trihydroxyflavone-7-O-beta-D-glucupyranosiduronate glucuronosylhydrolase (RXN-11760)
   baicalin: C21H17O11 + H2O: H2O <=> baicalein: C15H10O5 + D-glucuronate: C6H9O7  (CCO-CYTOSOL)

des-methyl avenacin A-1 biosynthesis
1. RXN-11853
   anthranilate: C7H6NO2 + UDP-D-glucose: C15H22N2O17P2 <=> anthranilate-beta-glucoside: C13H17NO7 + UDP: C9H11N2O12P2  (CCO-CYTOSOL)

glucosylglycerate biosynthesis II
1. ADP-glucose:D-glycerate 2-alpha-D-glucosyltransferase (RXN-12028)
   ADP-alpha-D-glucose: C16H23N5O15P2 + D-glycerate: C3H5O4 => 2-O-(alpha-D-glucopyranosyl)-D-glycerate: C9H15O9 + ADP: C10H12N5O10P2 + H+: H  (CCO-CYTOSOL)

glucosylglycerate biosynthesis I
1. GDP-glucose glycosyl-3-phosphoglycerater synthase (RXN-12038)
   GDP-alpha-D-glucose: C16H23N5O16P2 + 3-phospho-D-glycerate: C3H4O7P => 2-O-(alpha-D-glucopyranosyl)-3-phospho-D-glycerate: C9H14O12P + GDP: C10H12N5O11P2 + H+: H  (CCO-CYTOSOL)
2. GpgP protein (RXN-8852)
   2-O-(alpha-D-glucopyranosyl)-3-phospho-D-glycerate: C9H14O12P + H2O: H2O => 2-O-(alpha-D-glucopyranosyl)-D-glycerate: C9H15O9 + phosphate: HO4P  (CCO-CYTOSOL)

solasodine glycosylation
1. UDP-glucose:sterol 3-O-beta-D-glucosyltransferase (RXN-12123)
   UDP-D-glucose: C15H22N2O17P2 + solasodine: C27H44NO2 <=> UDP: C9H11N2O12P2 + solasodine 3-O-beta-D-glucopyranoside: C33H54NO7 + H+: H  (CCO-CYTOSOL)
2. STEROL-GLUCOSYLTRANSFERASE-RXN
   UDP-D-glucose: C15H22N2O17P2 + a sterol: <=> UDP: C9H11N2O12P2 + an O-glucosylsterol: + H+: H  (CCO-CYTOSOL)

starch degradation V
1. alpha-amylase (RXN-12190)
   starch: + H2O: H2O => a maltodextrin: + beta-maltose: C12H22O11 + D-glucose: C6H12O6  (CCO-EXTRACELLULAR)
2. 4-alpha-glucosyltransferase (RXN-12193)
   a maltodextrin: + beta-maltose: C12H22O11 => a maltodextrin: + alpha-D-glucose: C6H12O6  (CCO-CYTOSOL)

superpathway of anthocyanin biosynthesis (from cyanidin and cyanidin 3-O-glucoside)
1. UDP-glucose:anthocyanidin 3-O-D-glucosyltransferase (RXN1F-775)
   cyanidin: C15H9O6 + UDP-D-glucose: C15H22N2O17P2 => cyanidin-3-O-beta-D-glucoside: C21H20O11 + UDP: C9H11N2O12P2  (CCO-CYTOSOL)

ABH and Lewis epitopes biosynthesis from type 2 precursor disaccharide
1. 4-galactosyl-N-acetylglucosaminide 3-alpha-L-fucosyltransferase (GALACTOSIDE-3-FUCOSYLTRANSFERASE-RXN)
   beta-D-galactosyl-1,4-N-acetyl-beta-D-glucosaminyl-[glycoprotein]: + GDP-L-fucose: C16H23N5O15P2 <=> 1,4-beta-D-galactosyl-(alpha-1,3-L-fucosyl)-N-acetyl-D-glucosaminyl-[glycoprotein]: + H+: H + GDP: C10H12N5O11P2  (CCO-CYTOSOL)

superpathway of scopolin and esculin biosynthesis
1. UDPglucose:scopoletin O-beta-D-glucosyltransferase (SCOPOLETIN-GLUCOSYLTRANSFERASE-RXN)
   UDP-D-glucose: C15H22N2O17P2 + scopoletin: C10H8O4 <=> H+: H + scopolin: C16H18O9 + UDP: C9H11N2O12P2  (CCO-CYTOSOL)

sinapate ester biosynthesis
1. Sinapoylcholine sinapohydrolase (SINAPINE-ESTERASE-RXN)
   H2O: H2O + O-sinapoylcholine: C16H24NO5 => H+: H + choline: C5H14NO + sinapate: C11H11O5  (CCO-CYTOSOL)
2. UDPglucose:sinapate D-glucosyltransferase (SINAPATE-1-GLUCOSYLTRANSFERASE-RXN)
   UDP-D-glucose: C15H22N2O17P2 + sinapate: C11H11O5 => 1-O-sinapoyl-beta-D-glucose: C17H22O10 + UDP: C9H11N2O12P2  (CCO-CYTOSOL)

sucrose biosynthesis II
1. SPS (SUCROSE-PHOSPHATE-SYNTHASE-RXN)
   UDP-D-glucose: C15H22N2O17P2 + D-fructose-6-phosphate: C6H11O9P => H+: H + sucrose-6-phosphate: C12H21O14P + UDP: C9H11N2O12P2  (CCO-CYTOSOL)
2. Sucrose-6-phosphate phosphohydrolase (SUCROSE-PHOSPHATASE-RXN)
   sucrose-6-phosphate: C12H21O14P + H2O: H2O => sucrose: C12H22O11 + phosphate: HO4P  (CCO-CYTOSOL)

sucrose degradation IV (sucrose phosphorylase)
1. disaccharide glucosyltransferase (SUCROSE-PHOSPHORYLASE-RXN)
   sucrose: C12H22O11 + phosphate: HO4P => beta-D-fructofuranose: C6H12O6 + alpha-D-glucose 1-phosphate: C6H11O9P  (CCO-CYTOSOL)

methymycin, neomethymycin and novamethymycin biosynthesis
1. rxn04321 (RXN-12807)
   dTDP-D-desosamine: C18H30N3O13P2 + 10-deoxymethynolide: C17H28O4 <=> H+: H + dTDP: C10H13N2O11P2 + 10-deoxymethymycin: C25H44NO6  (CCO-CYTOSOL)

trehalose biosynthesis I
1. UDPglucose:D-glucose-6-phosphate 1-alpha-D-glucosyltransferase (TREHALOSE6PSYN-RXN)
   UDP-D-glucose: C15H22N2O17P2 + alpha-D-glucose 6-phosphate: C6H11O9P <=> H+: H + UDP: C9H11N2O12P2 + trehalose 6-phosphate: C12H21O14P  (CCO-CYTOSOL)

pyrimidine nucleobases salvage I
1. UMP:pyrophosphate phosphoribosyltransferase (URACIL-PRIBOSYLTRANS-RXN)
   diphosphate: HO7P2 + uridine-5+-phosphate: C9H11N2O9P <=> 5-phospho-alpha-D-ribose 1-diphosphate: C5H8O14P3 + uracil: C4H4N2O2  (CCO-CYTOSOL)

xanthine and xanthosine salvage
1. XMP:pyrophosphate phosphoribosyltransferase (XANPRIBOSYLTRAN-RXN)
   xanthine: C5H4N4O2 + 5-phospho-alpha-D-ribose 1-diphosphate: C5H8O14P3 => XMP: C10H11N4O9P + diphosphate: HO7P2  (CCO-CYTOSOL)

inosine 5'-phosphate degradation
1. Xanthosine:orthophosphate ribosyltransferase (XANTHOSINEPHOSPHORY-RXN)
   xanthosine: C10H12N4O6 + phosphate: HO4P => alpha-D-ribose-1-phosphate: C5H9O8P + xanthine: C5H4N4O2  (CCO-CYTOSOL)

superpathway of NAD biosynthesis in eukaryotes
1. ATP:N-ribosylnicotinamide 5'-phosphotransferase (RIBOSYLNICOTINAMIDE-KINASE-RXN)
   nicotinamide riboside: C11H15N2O5 + ATP: C10H12N5O13P3 => H+: H + nicotinamide mononucleotide: C11H14N2O8P + ADP: C10H12N5O10P2  (CCO-CYTOSOL)
2. Nicotinate D-ribonucleotide:pyrophosphate phosphoribosyltransferase (NICOTINATEPRIBOSYLTRANS-RXN)
   H+: H + nicotinate: C6H4NO2 + 5-phospho-alpha-D-ribose 1-diphosphate: C5H8O14P3 => nicotinate D-ribonucleotide: C11H12NO9P + diphosphate: HO7P2  (CCO-CYTOSOL)

adenine and adenosine salvage I
1. Adenosine:orthophosphate ribosyltransferase (ADENPHOSPHOR-RXN)
   adenosine: C10H13N5O4 + phosphate: HO4P <=> adenine: C5H5N5 + alpha-D-ribose-1-phosphate: C5H9O8P  (CCO-CYTOSOL)
2. AMP:pyrophosphate phosphoribosyltransferase (ADENPRIBOSYLTRAN-RXN)
   AMP: C10H12N5O7P + diphosphate: HO7P2 <=> adenine: C5H5N5 + 5-phospho-alpha-D-ribose 1-diphosphate: C5H8O14P3  (CCO-CYTOSOL)

xylogalacturonan biosynthesis
1. UDP-D-xylose:xylogalacturonan beta-1,3-xylosyltransferase (RXN-9589)
   a homogalacturonan: + UDP-alpha-D-xylose: C14H20N2O16P2 => a xylogalacturonan: + UDP: C9H11N2O12P2 + 4 H+: H  (CCO-CYTOSOL)

queuosine biosynthesis II (queuine salvage)
1. Q-insertase (QUEUOSINE-TRNA-RIBOSYLTRANSFERASE-RXN)
   guanine at position 34 of a bacterial tRNA: + queuine: C12H14N5O3 <=> a tRNA containing GUN anticodon with quenosine at position 34: + guanine: C5H5N5O  (CCO-CYTOSOL)

archaeosine biosynthesis I
1. tRNA-guanine transglycosylase (RXN-12144)
   guanine at position 15 of an archaeal tRNA: + preQ0: C7H5N5O => preQ0 at position 15 of an archaeal tRNA: + guanine: C5H5N5O  (CCO-CYTOSOL)
2. archaeosine synthase (RXN-12145)
   preQ0 at position 15 of an archaeal tRNA: + L-glutamine: C5H10N2O3 + H2O: H2O => archaeosine at position 15 of an archaeal tRNA: + L-glutamate: C5H8NO4  (CCO-CYTOSOL)

S-methyl-5'-thioadenosine degradation III
1. 5-methylthioadenosine deaminase (RXN-10035)
   S-methyl-5+-thioadenosine: C11H15N5O3S + H2O: H2O => S-methyl-5+-methylthioinosine: C11H14N4O4S + ammonia: H3N  (CCO-CYTOSOL)
2. MTI phosphorylase (RXN-12241)
   S-methyl-5+-methylthioinosine: C11H14N4O4S + phosphate: HO4P => hypoxanthine: C5H4N4O + S-methyl-5-thio-alpha-D-ribose 1-phosphate: C6H11O7PS  (CCO-CYTOSOL)

superpathway of guanine and guanosine salvage
1. ATP:inosine 5'-phosphotransferase (GUANOSINEKIN-RXN)
   guanosine: C10H13N5O5 + ATP: C10H12N5O13P3 => H+: H + GMP: C10H12N5O8P + ADP: C10H12N5O10P2  (CCO-CYTOSOL)
2. GMP:pyrophosphate phosphoribosyltransferase (GUANPRIBOSYLTRAN-RXN)
   GMP: C10H12N5O8P + diphosphate: HO7P2 <=> guanine: C5H5N5O + 5-phospho-alpha-D-ribose 1-diphosphate: C5H8O14P3  (CCO-CYTOSOL)

adenine and adenosine salvage III
1. IMP:pyrophosphate phosphoribosyltransferase (HYPOXANPRIBOSYLTRAN-RXN)
   IMP: C10H11N4O8P + diphosphate: HO7P2 <=> hypoxanthine: C5H4N4O + 5-phospho-alpha-D-ribose 1-diphosphate: C5H8O14P3  (CCO-CYTOSOL)

CMP-N-acetylneuraminate biosynthesis II (bacteria)
1. phosphoenolpyruvate:N-acetyl-D-mannosamine C-(1-carboxyvinyl)transferase (phosphate-hydrolysing, 2-carboxy-2-oxoethyl-forming) (N-ACETYLNEURAMINATE-SYNTHASE-RXN)
   phosphoenolpyruvate: C3H2O6P + N-acetyl-beta-D-mannosamine: C8H15NO6 + H2O: H2O => N-acetylneuraminate: C11H18NO9 + phosphate: HO4P  (CCO-CYTOSOL)

S-methyl-5-thio-alpha-D-ribose 1-phosphate degradation II
1. O-Acetyl-L-homoserine acetate-lyase (adding methanethiol) (O-ACETYLHOMOSERINE-THIOL-LYASE-RXN)
   O-acetyl-L-homoserine: C6H11NO4 + methanethiol: CH4S <=> H+: H + acetate: C2H3O2 + L-methionine: C5H11NO2S  (CCO-CYTOSOL)

mimosine biosynthesis
1. 3-O-acetyl-L-serine:3,4-dihydroxypyridine 1-(2-amino-2-carboxyethyl)transferase (RXN-7461)
   O-acetyl-L-serine: C5H9NO4 + 3,4-dihydroxypyridin: C5H5NO2 => (S)-2-amino-3-(3-hydroxy-4-oxo-4h-pyridin-1-yl)propanoate: C8H9N2O4 + 2 H+: H + acetate: C2H3O2  (CCO-CYTOSOL)

willardiine and isowillardiine biosynthesis
1. RXN-7541
   uracil: C4H4N2O2 + O-acetyl-L-serine: C5H9NO4 => H+: H + willardiine: C7H9N3O4 + acetate: C2H3O2  (CCO-CYTOSOL)
2. RXN-7543
   O-acetyl-L-serine: C5H9NO4 + uracil: C4H4N2O2 => H+: H + isowillardiine: C7H9N3O4 + acetate: C2H3O2  (CCO-CYTOSOL)

demethylmenaquinol-8 biosynthesis II
1. RXN-10623
   H+: H + all-trans-octaprenyl diphosphate: C40H65O7P2 + 1,4-dihydroxy-6-naphthoate: C11H7O4 => demethylmenaquinol-8: C50H72O2 + diphosphate: HO7P2 + CO2: CO2  (CCO-CYTOSOL)

plasmalogen biosynthesis
1. 1-acyl-glycerone-3-phosphate:long-chain-alcohol O-3-phospho-2-oxopropanyltransferase (ALKYLGLYCERONE-PHOSPHATE-SYNTHASE-RXN)
   a 1-acyl-glycerone 3-phosphate: + a long-chain alcohol: <=> 1-alkyl-glycerone 3-phosphate: + a long chain carboxylate:  (CCO-CYTOSOL)

ophiobolin F biosynthesis
1. GGTT (RXN-8813)
   isopentenyl diphosphate: C5H9O7P2 + all-trans-geranyl-geranyl diphosphate: C20H33O7P2 <=> geranylfarnesyl diphosphate: C25H41O7P2 + diphosphate: HO7P2  (CCO-CYTOSOL)

mono-trans, poly-cis decaprenyl phosphate biosynthesis
1. (2Z,6E)-farnesyl-diphosphate:isopentenyl-diphosphate farnesylcistransferase (adding 7 isopentenyl units) (RXN-11023)
   (2Z,6E)-farnesyl diphosphate: C15H25O7P2 + 7 isopentenyl diphosphate: C5H9O7P2 => omega, mono-trans,octa-cis-decaprenyl diphosphate: C50H81O7P2 + 7 diphosphate: HO7P2  (CCO-CYTOSOL)
2. RXN-11027
   omega, mono-trans,octa-cis-decaprenyl diphosphate: C50H81O7P2 + H2O: H2O => omega, mono-trans, poly-cis-decaprenyl phosphate: C50H81O4P + phosphate: HO4P + H+: H  (CCO-CYTOSOL)

polyisoprenoid biosynthesis (E. coli)
1. di-trans,poly-cis-Decaprenyl-diphosphate:isopentenyl-diphosphate (RXN-8999)
   (2E,6E)-farnesyl diphosphate: C15H25O7P2 + 8 isopentenyl diphosphate: C5H9O7P2 => di-trans,octa-cis-undecaprenyl diphosphate: C55H89O7P2 + 8 diphosphate: HO7P2  (CCO-CYTOSOL)
2. Undecaprenyl-diphosphate phosphohydrolase (UNDECAPRENYL-DIPHOSPHATASE-RXN)
   di-trans,octa-cis-undecaprenyl diphosphate: C55H89O7P2 + H2O: H2O => H+: H + ditrans,octacis-undecaprenyl phosphate: C55H89O4P + phosphate: HO4P  (CCO-CYTOSOL)

lupinate biosynthesis
1. O-Acetyl-L-serine acetate-lyase (adding N6-substituted adenine) (BETA-9-CYTOKININ-ALANINE-SYNTHASE-RXN)
   trans-zeatin: C10H13N5O + O-acetyl-L-serine: C5H9NO4 => H+: H + acetate: C2H3O2 + lupinate: C13H18N6O3  (CCO-CYTOSOL)

coenzyme M biosynthesis II
1. O-phospho-L-serine:sulfite 2-amino-2-carboxyethyltransferase (RXN-11108)
   H+: H + 3-phospho-L-serine: C3H6NO6P + sulfite: O3S => (R)-cysteate: C3H6NO5S + phosphate: HO4P  (CCO-CYTOSOL)

all-trans-decaprenyl diphosphate biosynthesis
1. decaprenyl synthase (RXN-9106)
   (2E,6E)-farnesyl diphosphate: C15H25O7P2 + 7 isopentenyl diphosphate: C5H9O7P2 => all-trans-decaprenyl diphosphate: C50H81O7P2 + 7 diphosphate: HO7P2  (CCO-CYTOSOL)

all trans undecaprenyl diphosphate biosynthesis
1. Trans-decaprenyltranstransferase (RXN-9138)
   (2E,6E)-farnesyl diphosphate: C15H25O7P2 + 8 isopentenyl diphosphate: C5H9O7P2 => all-trans-undecaprenyl diphosphate: C55H89O7P2 + 8 diphosphate: HO7P2  (CCO-CYTOSOL)

dodecaprenyl diphosphate biosynthesis
1. trans-undecaprenyltranstransferase (RXN-9139)
   (2E,6E)-farnesyl diphosphate: C15H25O7P2 + 9 isopentenyl diphosphate: C5H9O7P2 => all-trans-dodecaprenyl diphosphate: C60H97O7P2 + 9 diphosphate: HO7P2  (CCO-CYTOSOL)

superpathway of menaquinol-9 biosynthesis
1. RXN-9204
   all-trans-nonaprenyl diphosphate: C45H73O7P2 + 1,4-dihydroxy-2-naphthoate: C11H7O4 + H+: H => demethylmenaquinol-9: C55H80O2 + diphosphate: HO7P2 + CO2: CO2  (CCO-CYTOSOL)

superpathway of menaquinol-6 biosynthesis I
1. RXN-9217
   H+: H + all-trans-hexaprenyl diphosphate: C30H49O7P2 + 1,4-dihydroxy-2-naphthoate: C11H7O4 => demethylmenaquinol-6: C40H56O2 + diphosphate: HO7P2 + CO2: CO2  (CCO-CYTOSOL)

tridecaprenyl diphosphate biosynthesis
1. Trans-dodecaprenyltranstransferase (RXN-9364)
   (2E,6E)-farnesyl diphosphate: C15H25O7P2 + 10 isopentenyl diphosphate: C5H9O7P2 => all-trans-tridecaprenyl diphosphate: C65H105O7P2 + 10 diphosphate: HO7P2  (CCO-CYTOSOL)

adenosylcobalamin salvage from cobalamin
1. ATP:cob(I)alamin Co-beta-adenosyltransferase (COBALADENOSYLTRANS-RXN)
   ATP: C10H12N5O13P3 + cob(I)alamin: C62H88N13O14PCo => coenzyme B12: C72H100N18O17PCo + PPPi: O10P3  (CCO-CYTOSOL)

nonaprenyl diphosphate biosynthesis II
1. At-SPS1 (RXN-11486)
   all-trans-geranyl-geranyl diphosphate: C20H33O7P2 + 5 isopentenyl diphosphate: C5H9O7P2 => all-trans-nonaprenyl diphosphate: C45H73O7P2 + 5 diphosphate: HO7P2  (CCO-CYTOSOL)

L-methionine biosynthesis II (plants)
1. CYSPH-RXN
   L-cysteine: C3H7NO2S + O-phospho-L-homoserine: C4H8NO6P => L-cystathionine: C7H14N2O4S + phosphate: HO4P  (CCO-CYTOSOL)

L-cysteine biosynthesis II (tRNA-dependent)
1. O-phospho-L-serine-tRNA ligase (RXN-10718)
   tRNAcys: + 3-phospho-L-serine: C3H6NO6P + ATP: C10H12N5O13P3 => O-phospho-L-seryl-tRNACys: + diphosphate: HO7P2 + AMP: C10H12N5O7P  (CCO-CYTOSOL)
2. O-phospho-L-seryl-tRNA:Cys-tRNA synthase (RXN-10719)
   O-phospho-L-seryl-tRNACys: + hydrogen sulfide: H2S => L-cysteinyl-tRNAcys: + phosphate: HO4P  (CCO-CYTOSOL)

geranylgeranyl diphosphate biosynthesis
1. trans,trans-Farnesyl-diphosphate:isopentenyl-diphosphate (FARNESYLTRANSTRANSFERASE-RXN)
   (2E,6E)-farnesyl diphosphate: C15H25O7P2 + isopentenyl diphosphate: C5H9O7P2 => all-trans-geranyl-geranyl diphosphate: C20H33O7P2 + diphosphate: HO7P2  (CCO-CYTOSOL)

spermidine biosynthesis III
1. S-adenosyl 3-(methylthio)propylamine:agmatine 3-aminopropyltransferase (RXN-12514)
   agmatine: C5H16N4 + S-adenosyl-L-methioninamine: C14H24N6O3S => N1-aminopropylagmatine: C8H24N5 + S-methyl-5+-thioadenosine: C11H15N5O3S + H+: H  (CCO-CYTOSOL)
2. N1-aminopropylagmatine amidinohydrolase (RXN-12515)
   N1-aminopropylagmatine: C8H24N5 + H2O: H2O => spermidine: C7H22N3 + urea: CH4N2O  (CCO-CYTOSOL)

thiamine diphosphate biosynthesis II (Bacillus)
1. 2-methyl-4-amino-5-hydroxymethylpyrimidine-diphosphate:2-(2-carboxy-4-methylthiazol-5-yl)ethyl phosphate 2-methyl-4-aminopyrimidine-5-methenyltransferase (RXN-12610)
   2-(2-carboxy-4-methylthiazol-5-yl)ethyl phosphate: C7H7NO6PS + 4-amino-2-methyl-5-diphosphomethylpyrimidine: C6H8N3O7P2 + 2 H+: H => thiamin phosphate: C12H16N4O4PS + CO2: CO2 + diphosphate: HO7P2  (CCO-CYTOSOL)
2. ATP:thiamin-phosphate phosphotransferase (THI-P-KIN-RXN)
   thiamin phosphate: C12H16N4O4PS + ATP: C10H12N5O13P3 => thiamin diphosphate: C12H16N4O7P2S + ADP: C10H12N5O10P2  (CCO-CYTOSOL)

thiamine diphosphate biosynthesis I (E. coli)
1. thiamin phosphate synthase (RXN-12611)
   2-[(2R,5Z)-(2-carboxy-4-methylthiazol-5(2H)-ylidene]ethyl phosphate: C7H7NO6PS + 4-amino-2-methyl-5-diphosphomethylpyrimidine: C6H8N3O7P2 + 2 H+: H => thiamin phosphate: C12H16N4O4PS + CO2: CO2 + diphosphate: HO7P2  (CCO-CYTOSOL)

spermidine biosynthesis I
1. S-Adenosylmethioninamine:putrescine 3-aminopropyltransferase (SPERMIDINESYN-RXN)
   putrescine: C4H14N2 + S-adenosyl-L-methioninamine: C14H24N6O3S <=> H+: H + spermidine: C7H22N3 + S-methyl-5+-thioadenosine: C11H15N5O3S  (CCO-CYTOSOL)

spermine biosynthesis
1. S-Adenosylmethioninamine:putrescine 3-aminopropyltransferase (SPERMINE-SYNTHASE-RXN)
   spermidine: C7H22N3 + S-adenosyl-L-methioninamine: C14H24N6O3S => H+: H + spermine: C10H30N4 + S-methyl-5+-thioadenosine: C11H15N5O3S  (CCO-CYTOSOL)
2. S-Adenosyl-L-methionine carboxy-lyase (SAMDECARB-RXN)
   H+: H + S-adenosyl-L-methionine: C15H23N6O5S => CO2: CO2 + S-adenosyl-L-methioninamine: C14H24N6O3S  (CCO-CYTOSOL)

heme a biosynthesis
1. rxn05120 (HEMEOSYN-RXN)
   protoheme IX: C34H30N4O4Fe + (2E,6E)-farnesyl diphosphate: C15H25O7P2 + H2O: H2O <=> heme o: C49H56N4O5Fe + diphosphate: HO7P2  (CCO-CYTOSOL)

L-cysteine biosynthesis VII (from S-sulfo-L-cysteine)
1. O3-Acetyl-L-serine acetate-lyase (adding hydrogen sulfide) (SULFOCYS-RXN)
   O-acetyl-L-serine: C5H9NO4 + thiosulfate: HO3S2 <=> H+: H + S-sulfo-L-cysteine: C3H6NO5S2 + acetate: C2H3O2  (CCO-CYTOSOL)

long-chain polyamine biosynthesis
1. S-Adenosylmethioninamine:propane-1,3-diamine (SYM-NORSPERMIDINE-SYNTHASE-RXN)
   propane-1,3-diamine: C3H12N2 + S-adenosyl-L-methioninamine: C14H24N6O3S <=> norspermidine: C6H20N3 + H+: H + S-methyl-5+-thioadenosine: C11H15N5O3S  (CCO-CYTOSOL)

heptaprenyl diphosphate biosynthesis
1. (2E,6E)-farnesyl-diphosphate:isopentenyl-diphosphate farnesyltranstransferase (adding 4 isopentenyl units) (TRANS-HEXAPRENYLTRANSTRANSFERASE-RXN)
   (2E,6E)-farnesyl diphosphate: C15H25O7P2 + 4 isopentenyl diphosphate: C5H9O7P2 => all-trans-heptaprenyl diphosphate: C35H57O7P2 + 4 diphosphate: HO7P2  (CCO-CYTOSOL)

nonaprenyl diphosphate biosynthesis I
1. All-trans-nonaprenyl-diphosphate synthase (TRANS-OCTAPRENYLTRANSTRANSFERASE-RXN)
   geranyl diphosphate: C10H17O7P2 + 7 isopentenyl diphosphate: C5H9O7P2 => all-trans-nonaprenyl diphosphate: C45H73O7P2 + 7 diphosphate: HO7P2  (CCO-CYTOSOL)

hexaprenyl diphosphate biosynthesis
1. Hexaprenyl-pyrophosphate-synthase (TRANS-PENTAPRENYLTRANSFERASE-RXN)
   (2E,6E)-farnesyl diphosphate: C15H25O7P2 + 3 isopentenyl diphosphate: C5H9O7P2 => all-trans-hexaprenyl diphosphate: C30H49O7P2 + 3 diphosphate: HO7P2  (CCO-CYTOSOL)

L-tryptophan degradation VIII (to tryptophol)
1. L-Tryptophan:2-oxoglutarate aminotransferase (TRYPTOPHAN-AMINOTRANSFERASE-RXN)
   2-oxoglutarate: C5H4O5 + L-tryptophan: C11H12N2O2 <=> L-glutamate: C5H8NO4 + indole-3-pyruvate: C11H8NO3  (CCO-CYTOSOL)

L-alanine biosynthesis I
1. L-Valine:pyruvate aminotransferase (VALINE-PYRUVATE-AMINOTRANSFER-RXN)
   pyruvate: C3H3O3 + L-valine: C5H11NO2 <=> L-alanine: C3H7NO2 + 2-oxoisovalerate: C5H7O3  (CCO-CYTOSOL)
2. L-Valine:2-oxoglutarate aminotransferase (BRANCHED-CHAINAMINOTRANSFERVAL-RXN)
   L-valine: C5H11NO2 + 2-oxoglutarate: C5H4O5 <=> L-glutamate: C5H8NO4 + 2-oxoisovalerate: C5H7O3  (CCO-CYTOSOL)

L-lysine degradation IX
1. L-Lysine:pyruvate aminotransferase (LYSINE--PYRUVATE-6-AMINOTRANSFERASE-RXN)
   pyruvate: C3H3O3 + L-lysine: C6H15N2O2 => L-alanine: C3H7NO2 + (S)-2-amino-6-oxohexanoate: C6H11NO3  (CCO-CYTOSOL)

L-lysine biosynthesis VI
1. LL-2,6-diaminoheptanedioate:2-oxoglutarate aminotransferase (RXN-7737)
   (S)-2,3,4,5-tetrahydrodipicolinate: C7H7NO4 + L-glutamate: C5H8NO4 + H2O: H2O + H+: H => L,L-diaminopimelate: C7H14N2O4 + 2-oxoglutarate: C5H4O5  (CCO-CYTOSOL)

putrescine degradation V
1. putrescine:pyruvate aminotransferase (RXN-8)
   putrescine: C4H14N2 + pyruvate: C3H3O3 => 4-aminobutanal: C4H10NO + L-alanine: C3H7NO2  (CCO-CYTOSOL)

glycine biosynthesis III
1. L-Alanine:glyoxylate aminotransferase (ALANINE--GLYOXYLATE-AMINOTRANSFERASE-RXN)
   glyoxylate: C2HO3 + L-alanine: C3H7NO2 => glycine: C2H5NO2 + pyruvate: C3H3O3  (CCO-CYTOSOL)

L-asparagine degradation III (mammalian)
1. L-Aspartate:2-oxoglutarate aminotransferase (ASPAMINOTRANS-RXN)
   L-aspartate: C4H6NO4 + 2-oxoglutarate: C5H4O5 <=> L-glutamate: C5H8NO4 + oxaloacetate: C4H2O5  (CCO-CYTOSOL)

L-arginine degradation IX (arginine:pyruvate transaminase pathway)
1. L-arginine:pyruvate aminotransferase (RXN-8956)
   L-arginine: C6H15N4O2 + pyruvate: C3H3O3 => 2-ketoarginine: C6H11N3O3 + L-alanine: C3H7NO2  (CCO-CYTOSOL)

serinol biosynthesis
1. RXN-11305
   L-alanine: C3H7NO2 + dihydroxyacetone phosphate: C3H5O6P => serinol phosphate: C3H9NO5P + pyruvate: C3H3O3  (CCO-CYTOSOL)
2. RXN-11306
   serinol phosphate: C3H9NO5P + H2O: H2O => serinol: C3H10NO2 + phosphate: HO4P  (CCO-CYTOSOL)

Penicillin and cephalosporin biosynthesis
1. cephalosporin-C:2-oxoglutarate aminotransferase (CEPHALOSPORIN-C-TRANSAMINASE-RXN)
   7-(5-carboxyl-5-oxopentanyl)-aminocephalosporinate: C16H16N2O9S + D-glutamate: C5H8NO4 <=> cephalosporin-C: C16H20N3O8S + 2-oxoglutarate: C5H4O5  (CCO-CYTOSOL)
2. Cephalosporin-C acetylhdrolase (CEPHALOSPORIN-C-DEACETYLASE-RXN)
   H2O: H2O + cephalosporin-C: C16H20N3O8S <=> H+: H + acetate: C2H3O2 + deacetylcephalosporin-C: C14H18N3O7S  (CCO-CYTOSOL)

L-cysteine degradation III
1. L-Cysteine:2-oxoglutarate aminotransferase (CYSTEINE-AMINOTRANSFERASE-RXN)
   2-oxoglutarate: C5H4O5 + L-cysteine: C3H7NO2S <=> L-glutamate: C5H8NO4 + 3-mercaptopyruvate: C3H3O3S  (CCO-CYTOSOL)
2. 3-mercaptopyruvate:cyanide sulfurtransferase (MERCAPYSTRANS-RXN)
   hydrogen cyanide: CHN + 3-mercaptopyruvate: C3H3O3S => H+: H + pyruvate: C3H3O3 + thiocyanate: CNS  (CCO-CYTOSOL)

D-Alanine metabolism
1. D-Alanine:2-oxoglutarate aminotransferase (D-ALANINE-AMINOTRANSFERASE-RXN)
   2-oxoglutarate: C5H4O5 + D-alanine: C3H7NO2 <=> D-glutamate: C5H8NO4 + pyruvate: C3H3O3  (CCO-CYTOSOL)

sulfolactate degradation III
1. L-Cysteate:2-oxoglutarate aminotransferase (RXN-11737)
   (R)-cysteate: C3H6NO5S + 2-oxoglutarate: C5H4O5 <=> 3-sulfopyruvate: C3H2O6S + L-glutamate: C5H8NO4  (CCO-CYTOSOL)

L-tyrosine degradation III
1. L-tyrosine:pyruvate aminotransferase (RXN3O-4157)
   L-tyrosine: C9H11NO3 + pyruvate: C3H3O3 => 4-hydroxyphenylpyruvate: C9H7O4 + L-alanine: C3H7NO2  (CCO-CYTOSOL)

L-serine biosynthesis II
1. L-Serine:pyruvate aminotransferase (SERINE--PYRUVATE-AMINOTRANSFERASE-RXN)
   pyruvate: C3H3O3 + L-serine: C3H7NO3 <=> L-alanine: C3H7NO2 + hydroxypyruvate: C3H3O4  (CCO-CYTOSOL)

superpathway of dTDP-glucose-derived O-antigen building blocks biosynthesis
1. TDP-3-dehydro-6-deoxy-D-glucose 3-aminotransferase (RXN-12810)
   dTDP-3-amino-3,6-dideoxy-alpha-D-glucopyranose: C16H26N3O14P2 + 2-oxoglutarate: C5H4O5 <=> dTDP-3-dehydro-6-deoxy-alpha-D-glucopyranose: C16H22N2O15P2 + L-glutamate: C5H8NO4  (CCO-CYTOSOL)
2. rxn03806 (RXN-12840)
   dTDP-4-dehydro-6-deoxy-alpha-D-glucose: C16H22N2O15P2 <=> dTDP-3-dehydro-6-deoxy-alpha-D-glucopyranose: C16H22N2O15P2  (CCO-CYTOSOL)

UDP-N,N'-diacetylbacillosamine biosynthesis
1. PglE (RXN-12812)
   UDP-4-amino-4,6-dideoxy-alpha-D-N-acetyl-D-glucosamine: C17H27N4O15P2 + 2-oxoglutarate: C5H4O5 + 2 H+: H <=> UDP-2-acetamido-2,6-dideoxy-alpha-D-xylo-4-hexulose: C17H25N3O16P2 + L-glutamate: C5H8NO4  (CCO-CYTOSOL)

taurine degradation I
1. taurine:pyruvate aminotransferase (TAURINE-AMINOTRANSFERASE-RXN)
   pyruvate: C3H3O3 + taurine: C2H7NO3S <=> L-alanine: C3H7NO2 + sulfoacetaldehyde: C2H3O4S  (CCO-CYTOSOL)

TCA cycle V (2-oxoglutarate:ferredoxin oxidoreductase)
1. RXN-12912
   2-oxoglutarate: C5H4O5 + an aminated amine donor: => L-glutamate: C5H8NO4 + a deaminated amine donor:  (CCO-CYTOSOL)

UDP-beta-L-arabinose biosynthesis II (from beta-L-arabinose)
1. ATP:L-arabinose 1-phosphotransferase (L-ARABINOKINASE-RXN)
   L-arabinose: C5H10O5 + ATP: C10H12N5O13P3 => beta-L-arabinose 1-phosphate: C5H9O8P + ADP: C10H12N5O10P2 + H+: H  (CCO-CYTOSOL)
2. UTP:aldose-1-phosphate nucleotidyltransferase (RXN-7401)
   H+: H + beta-L-arabinose 1-phosphate: C5H9O8P + UTP: C9H11N2O15P3 <=> UDP-L-arabinose: C14H20N2O16P2 + diphosphate: HO7P2  (CCO-CYTOSOL)